sucrose degradation in Arabidopsis thaliana
Subsystem of ArabidopsisCoreModel (ankueken/concordant_complexes), a genome-scale metabolic model of Arabidopsis thaliana. It holds 3 reactions and 10 genes.

reaction | equation | compartment | EC | gene rule | PMID
SucS_c: Suc synthase | Uridine diphosphate + Sucrose <=> UDP-Glucose + Fructose | cytosol | 2.4.1.13 | 4* (SUS1 [AT5G20830] or SUS2 [AT5G49190] or SUS4 [AT3G43190]) | -
FrcK_c: Fructokinase | ATP + Fructose => ADP + H+, proton + Fructose 6-phosphate | cytosol | 2.7.1.4 | FLN1 [AT3G54090] or HXK2 [AT2G19860] or AT2G31390 or AT3G59480 | -
FrcFD_c: Fructofuranosidase | H2O, water + Sucrose => Glucose + Fructose | cytosol | 3.2.1.26 | CINV1 [AT1G35580] or CINV2 [AT4G09510] | -

Genes: 4*, SUS1, SUS2, SUS4, CINV1, CINV2, FLN1, HXK2, AT2G31390, AT3G59480